Lachnobacterium_bovis_C6A12_[LacbovC6A12_FD]-draft (thh32/MiMiC2): pyruvate fermentation to butanol I
Organism: Lachnobacterium bovis C6A12
24 reactions and 2 genes.

1. Acetyl-CoA:acetyl-CoA C-acetyltransferase (rxn00178_c0), EC 2.3.1.16, 2.3.1.9
   2 Acetyl-CoA <-> CoA + Acetoacetyl-CoA  (cytosol)
   Genes: scaffold00008_22032_20848

2. (S)-3-Hydroxybutanoyl-CoA:NAD+ oxidoreductase (rxn01451_c0), EC 1.1.1.35
   NAD + (S)-3-Hydroxybutyryl-CoA <-> H+ + NADH + Acetoacetyl-CoA  (cytosol)
   Genes: scaffold00008_20719_19877

3. butanoyl-CoA:acetyl-CoA C-butanoyltransferase (rxn00874_c0), EC 2.3.1.16
   Acetyl-CoA + Butyryl-CoA <-> CoA + 3-Oxohexanoyl-CoA  (cytosol)
   Genes: scaffold00008_22032_20848

4. (S)-Hydroxyhexanoyl-CoA:NAD+ oxidoreductase (rxn03249_c0), EC 1.1.1.35
   NAD + (S)-Hydroxyhexanoyl-CoA <-> H+ + NADH + 3-Oxohexanoyl-CoA  (cytosol)
   Genes: scaffold00008_20719_19877

5. (S)-3-Hydroxybutanoyl-CoA hydro-lyase (rxn02167_c0), EC 4.2.1.55
   (S)-3-Hydroxybutyryl-CoA <-> H2O + Crotonyl-CoA  (cytosol)

6. (3R)-3-Hydroxybutanoyl-CoA hydro-lyase (rxn02168_c0), EC 4.2.1.55
   (R)-3-Hydroxybutanoyl-CoA <-> H2O + Crotonyl-CoA  (cytosol)

7. rxn03874 (rxn03874_c0), EC 4.2.1.55
   H2O + H+ + Crotonyl-CoA <-> 3-Hydroxybutanoyl-CoA  (cytosol)

8. (S)-3-Hydroxyhexadecanoyl-CoA:NAD+ oxidoreductase (rxn03239_c0), EC 1.1.1.35
   NAD + (S)-3-Hydroxyhexadecanoyl-CoA <-> H+ + NADH + 3-Oxopalmitoyl-CoA  (cytosol)
   Genes: scaffold00008_20719_19877

9. (S)-3-Hydroxydodecanoyl-CoA:NAD+ oxidoreductase (rxn03242_c0), EC 1.1.1.35
   NAD + (S)-3-Hydroxydodecanoyl-CoA <-> H+ + NADH + 3-Oxododecanoyl-CoA  (cytosol)
   Genes: scaffold00008_20719_19877

10. (S)-Hydroxydecanoyl-CoA:NAD+ oxidoreductase (rxn03244_c0), EC 1.1.1.35
   NAD + (S)-Hydroxydecanoyl-CoA <-> H+ + NADH + 3-Oxodecanoyl-CoA  (cytosol)
   Genes: scaffold00008_20719_19877

11. (S)-Hydroxyoctanoyl-CoA:NAD+ oxidoreductase (rxn03246_c0), EC 1.1.1.35
   NAD + (S)-Hydroxyoctanoyl-CoA <-> H+ + NADH + 3-Oxooctanoyl-CoA  (cytosol)
   Genes: scaffold00008_20719_19877

12. 3alpha,7alpha,24-trihydroxy-5beta-cholestanoyl-CoA:NAD+ oxidoreductase (rxn03287_c0), EC 1.1.1.35
   NAD + 3alpha,7alpha,24-Trihydroxy-5beta-cholestanoyl-CoA <-> H+ + NADH + 3alpha,7alpha-Dihydroxy-5beta-24-oxocholestanoyl-CoA  (cytosol)
   Genes: scaffold00008_20719_19877

13. 3alpha,7alpha,12alpha,24-tetrahydroxy-5beta-cholestanoyl-CoA:NAD+ oxidoreductase (rxn03289_c0), EC 1.1.1.35
   NAD + 3alpha,7alpha,12alpha,24-Tetrahydroxy-5beta-cholestanoyl-CoA <-> H+ + NADH + 3alpha,7alpha,12alpha-Trihydroxy-5beta-24-oxocholestanoyl-CoA  (cytosol)
   Genes: scaffold00008_20719_19877

14. 3alpha,7alpha,12alpha,24-tetrahydroxy-5beta-cholestanoyl-CoA:NAD+ oxidoreductase (rxn15495_c0), EC 1.1.1.35
   NAD + (24R,25R)-3alpha,7alpha,12alpha,24-Tetrahydroxy-5beta-cholestan-26- oyl-CoA <-> H+ + NADH + 3alpha,7alpha,12alpha-Trihydroxy-5beta-24-oxocholestanoyl-CoA  (cytosol)
   Genes: scaffold00008_20719_19877

15. (3S)-3-Hydroxyacyl-CoA:NAD+ oxidoreductase (rxn03860_c0), EC 1.1.1.35
   NAD + (Hydroxymethylphenyl)succinyl-CoA <-> H+ + NADH + Benzoylsuccinyl-CoA  (cytosol)
   Genes: scaffold00008_20719_19877

16. (S)-3-hydroxyacyl-CoA:NAD+ oxidoreductase (rxn04750_c0), EC 1.1.1.157
   H+ + NADH + 3-Oxoadipyl-CoA -> NAD + (3S)-3-Hydroxyadipyl-CoA  (cytosol)
   Genes: scaffold00008_20719_19877

17. (3S)-3-Hydroxyacyl-CoA:NAD+ oxidoreductase (rxn06037_c0), EC 1.1.1.35
   NAD + (S)-3-Hydroxyacyl-CoA <-> H+ + NADH + 3-Oxoacyl-CoA  (cytosol)
   Genes: scaffold00008_20719_19877

18. (S)-3-Hydroxytetradecanoyl-CoA:NAD+ oxidoreductase (rxn06777_c0), EC 1.1.1.35
   H+ + NADH + 3-Oxotetradecanoyl-CoA -> NAD + (S)-3-Hydroxytetradecanoyl-CoA  (cytosol)
   Genes: scaffold00008_20719_19877

19. rxn07680 (rxn07680_c0), EC 1.1.1.35
   NAD + 3-Hydroxy-OPC8-CoA <-> H+ + NADH + 3-Oxo-OPC8-CoA  (cytosol)
   Genes: scaffold00008_20719_19877

20. rxn07684 (rxn07684_c0), EC 1.1.1.35
   NAD + 3-Hydroxy-OPC6-CoA <-> H+ + NADH + 3-Oxo-OPC6-CoA  (cytosol)
   Genes: scaffold00008_20719_19877

21. rxn07688 (rxn07688_c0), EC 1.1.1.35
   NAD + 3-Hydroxy-OPC4-CoA <-> H+ + NADH + 3-Oxo-OPC4-CoA  (cytosol)
   Genes: scaffold00008_20719_19877

22. 3-hydroxy-5-methylhex-4-enoyl-CoA:NAD+ oxidoreductase (rxn07883_c0), EC 1.1.1.35
   NAD + 3-Hydroxy-5-methylhex-4-enoyl-CoA <-> H+ + NADH + 5-Methyl-3-oxo-4-hexenoyl-CoA  (cytosol)
   Genes: scaffold00008_20719_19877

23. 3-hydroxyacyl-CoA dehydrogenase (3-oxooctadecanoyl-CoA) (rxn08700_c0), EC 1.1.1.35
   NAD + (S)-3-Hydroxyoctadecanoyl-CoA -> H+ + NADH + 3-Oxostearoyl-CoA  (cytosol)
   Genes: scaffold00008_20719_19877

24. 3-Hydroxy-2-methylpropanoate:NAD+ oxidoreductase (rxn15510_c0), EC 1.1.1.35
   NAD + (2R)-3-hydroxy-2-methylpropanoate <-> H+ + NADH + (2S)-2-methyl-3-oxopropanoate  (cytosol)
   Genes: scaffold00008_20719_19877